Arginine and proline metabolism in Bacillus subtilis subsp subtilis str NCIB 3610
Subsystem of AGORA2 Bacillus subtilis subsp subtilis str NCIB 3610, a genome-scale metabolic model of Bacillus subtilis subsp subtilis str NCIB 3610, version 2.01. It holds 31 reactions and 30 genes.

1. 5-deoxyadenosine nuclosidase (5DOAN)
   5-Deoxyadenosine + H2O → 5-deoxyribose + Adenine  (cytosol)

2. acetylornithine transaminase (ACOTA), EC 2.6.1.11
   N(2)-acetyl-L-ornithine + 2-Oxoglutarate ⇌ 2-acetamido-5-oxopentanoate + L-glutamate  (cytosol)
   Genes: 535026.3.1198_7.peg

3. glutamate 5-kinase (GLU5K), EC 2.7.2.11
   ATP + L-glutamate → ADP + L-Glutamate 5-phosphate  (cytosol)
   Genes: 535026.3.1415.peg or 535026.3.2005.peg

4. Glutamate-5-semialdehyde dehydrogenase, reversible (G5SDr), EC 1.2.1.41
   L-Glutamate 5-phosphate + H+ + NADPH ⇌ L-Glutamate 5-semialdehyde + NADP+ + phosphate  (cytosol)
   Genes: 535026.3.1416.peg

5. ornithine transacetylase (ORNTAC), EC 2.3.1.35
   N(2)-acetyl-L-ornithine + L-glutamate ⇌ N-acetyl-L-glutamate(2-) + Ornithine  (cytosol)
   Genes: 535026.3.2145_17.peg

6. acetylglutamate kinase (ACGK), EC 2.7.2.8
   N-acetyl-L-glutamate(2-) + ATP → N-acetyl-L-gamma-glutamyl phosphate(3-) + ADP  (cytosol)
   Genes: 535026.3.1199_19_1.peg

7. ornithine transaminase (ORNTA), EC 2.6.1.13
   2-Oxoglutarate + Ornithine → L-Glutamate 5-semialdehyde + L-glutamate  (cytosol)
   Genes: BS3610_RS22495

8. Adenosylmethionine Decarboxylase (ADMDC), EC 4.1.1.50
   S-Adenosyl-L-methionine + H+ → S-Adenosylmethioninamine + CO2  (cytosol)
   Genes: BS3610_RS16500

9. allophanate hydrolase (ALPHNH), EC 3.5.1.54
   Allophanate + H2O + 3 H+ → 2 CO2 + 2 Ammonium  (cytosol)
   Genes: (BS3610_RS03090 or BS3610_RS23365) and (BS3610_RS03090 or BS3610_RS23365)

10. amidase (AMID), EC 3.5.1.4
   4-Guanidinobutanamide + H2O → 4-Guanidinobutanoate + Ammonium  (cytosol)
   Genes: BS3610_RS08325

11. amidase (AMID2), EC 3.5.1.4
   H2O + 2-Phenylacetamide → Ammonium + phenylacetate  (cytosol)
   Genes: BS3610_RS08325

12. amidase (AMID4), EC 3.5.1.4
   Acetamide + H2O → Acetate + Ammonium  (cytosol)
   Genes: BS3610_RS08325

13. amidase (AMID5), EC 3.5.1.4
   Acrylamide + H2O → acrylate + Ammonium  (cytosol)
   Genes: BS3610_RS08325

14. arginine decarboxylase (ARGDC), EC 4.1.1.19
   L-arginine + H+ → agmatinium(2+) + CO2  (cytosol)
   Genes: BS3610_RS08900

15. agmatinase (AGMT), EC 3.5.3.11
   agmatinium(2+) + H2O → Putrescine + Urea  (cytosol)
   Genes: BS3610_RS21015

16. putrescine:pyruvate aminotransferase (PTRCAT)
   Putrescine + Pyruvate ⇌ 4-Aminobutanal + L-alanine  (cytosol)

17. urease (UREA), EC 3.5.1.5
   H2O + 2 H+ + Urea → CO2 + 2 Ammonium  (cytosol)
   Genes: BS3610_RS20575 and BS3610_RS20580 and BS3610_RS20570

18. L-Erythro-4-Hydroxyglutamate:2-Oxoglutarate Aminotransferase (EHGLAT), EC 2.6.1.1
   2-Oxoglutarate + erythro-4-hydroxy-L-glutamate(1-) → 4-hydroxy-2-oxoglutarate(2-) + L-glutamate  (cytosol)
   Genes: BS3610_RS03715 or BS3610_RS13020

19. 2-dehydro-3-deoxy-phosphogluconate aldolase (DDPGA), EC 4.1.2.14
   4-hydroxy-2-oxoglutarate(2-) ⇌ glyoxylate + Pyruvate  (cytosol)
   Genes: BS3610_RS12880 and BS3610_RS12880

20. methylthioadenosine nucleosidase (MTAN), EC 3.2.2.16
   5-Methylthioadenosine + H2O → 5-Methylthio-D-ribose + Adenine  (cytosol)
   Genes: BS3610_RS15595 and BS3610_RS15595

21. 5-methylthioribose kinase (MTRK), EC 2.7.1.100
   5-Methylthio-D-ribose + ATP → 5-Methylthio-5-deoxy-D-ribose 1-phosphate + ADP + H+  (cytosol)
   Genes: BS3610_RS08320

22. 5-Methylthioribose-1-Phosphate Isomerase (MTRI), EC 5.3.1.23
   5-Methylthio-5-deoxy-D-ribose 1-phosphate ⇌ 5-Methylthio-5-deoxy-D-ribulose 1-phosphate  (cytosol)
   Genes: BS3610_RS08315

23. 5-Methylthio-5-Deoxy-D-Ribulose 1-Phosphate Dehydratase (MDRPD), EC 4.2.1.109
   5-Methylthio-5-deoxy-D-ribulose 1-phosphate → 2,3-diketo-5-methylthio-1-phosphopentane + H2O  (cytosol)
   Genes: BS3610_RS08345

24. Nitric Oxide Synthase (Intermediate Forming) (NOS1), EC 1.14.13.39
   L-arginine + H+ + NADPH + O2 → H2O + NADP+ + N-(omega)-Hydroxyarginine  (cytosol)
   Genes: BS3610_RS05055

25. N-(omega)-Hydroxyarginine,NADPH:oxygen oxidoreductase (nitric-oxide-forming) (NWHARGOX), EC 1.14.13.165
   NADPH + 2 N-(omega)-Hydroxyarginine + 2 O2 → 2 L-citrulline + 2 H2O + H+ + NADP+ + 2 Nitric oxide  (cytosol)
   Genes: BS3610_RS05055

26. L-ProlineNADP+ 5-oxidoreductase (P5CRyr), EC 1.5.1.2
   NADP+ + L-proline ⇌ 1-Pyrroline-5-carboxylate + 2 H+ + NADPH  (cytosol)
   Genes: BS3610_RS07960 or (BS3610_RS13770 or BS3610_RS10930) or BS3610_RS14710

27. L-ProlineNAD+ 5-Oxidoreductase (PRO1x), EC 1.5.1.2, 1.5.99.8
   NAD+ + L-proline → 1-Pyrroline-5-carboxylate + 2 H+ + NADH  (cytosol)
   Genes: BS3610_RS07960 or (BS3610_RS10930 or BS3610_RS13770)

28. Proline Dehydrogenase (PROD2), EC 1.5.-.-, 1.5.99.8
   FAD + L-proline → 1-Pyrroline-5-carboxylate + FADH2 + H+  (cytosol)
   Genes: BS3610_RS02605 or BS3610_RS18610

29. L-hydroxyproline oxidase (NAD), reversible (HPROxr), EC 1.5.1.2, 1.5.1.12
   L-1-Pyrroline-3-hydroxy-5-carboxylate + 2 H+ + NADH ⇌ trans-4-hydroxy-L-proline + NAD+  (cytosol)
   Genes: BS3610_RS07960

30. L-hydroxyproline oxidase (NADP), reversible (HPROyr), EC 1.5.1.2, 1.5.1.12
   L-1-Pyrroline-3-hydroxy-5-carboxylate + 2 H+ + NADPH ⇌ trans-4-hydroxy-L-proline + NADP+  (cytosol)
   Genes: BS3610_RS07960

31. Proline dehydrogenase (trans-4-Hydroxy-L-proline), irreversible (PROD3i)
   trans-4-hydroxy-L-proline + FAD → L-1-Pyrroline-3-hydroxy-5-carboxylate + FADH2 + H+  (cytosol)
   Genes: BS3610_RS02605 or BS3610_RS18610